Transport, ABC system in an organism or community that the file does not name
Subsystem of SRR9206184.asm1 (Gibbons-Lab/2021_microbiome_course_data), a genome-scale metabolic model of an organism or community that the file does not name. It holds 7 reactions and 6 genes.
The model file names no subsystems; reactions are grouped by the subsystem or pathway that their identifiers have in BiGG, VMH, KEGG or MetaCyc, so a group may be only a fragment of its pathway.

- 4-Aminobutanoate [periplasm] + ATP [cytosol] + H2O [cytosol] => 4-Aminobutanoate [cytosol] + ADP [cytosol] + H+ [cytosol] + Phosphate [cytosol]. GABA transport via ABC system  periplasm, encoded by k141_15_27.
- L-alanine-L-glutamate [periplasm] + ATP [cytosol] + H2O [cytosol] => L-alanine-L-glutamate [cytosol] + ADP [cytosol] + H+ [cytosol] + Phosphate [cytosol]. L Alaninylglutamate  LalaLglu  transport via ABC system  periplasm, encoded by k141_22_59.
- ATP [cytosol] + L-Carnosine [periplasm] + H2O [cytosol] => ADP [cytosol] + L-Carnosine [cytosol] + H+ [cytosol] + Phosphate [cytosol]. Carnosine transport via ABC system  periplasm, encoded by k141_22_59.
- ATP [cytosol] + H2O [cytosol] + Phenylacetaldehyde [periplasm] => ADP [cytosol] + H+ [cytosol] + Phenylacetaldehyde [cytosol] + Phosphate [cytosol]. Phenylacetaldehyde transport via ABC system  periplasm, encoded by k141_140_32.
- ATP [cytosol] + H2O [cytosol] + Phenethylamine [periplasm] => ADP [cytosol] + H+ [cytosol] + Phenethylamine [cytosol] + Phosphate [cytosol]. Phenyl ethylamine transport via ABC system  periplasm, encoded by k141_140_32.
- ATP [cytosol] + H2O [cytosol] + Siroheme [periplasm] => ADP [cytosol] + H+ [cytosol] + Phosphate [cytosol] + Siroheme [cytosol]. Siroheme transport via ABC system  periplasm to cytosol, encoded by k141_112_223 and k141_2_98.
- ATP [cytosol] + H2O [cytosol] + Urea [periplasm] => ADP [cytosol] + H+ [cytosol] + Phosphate [cytosol] + Urea [cytosol]. Urea transport via ABC system (periplasm), encoded by k141_2_151. Rhea 32803, 32804; MetaNetX MNXR105155.

Genes: k141_15_27, k141_22_59, k141_140_32, k141_112_223, k141_2_98, k141_2_151